Carbon metabolism - Uncultured Sphingopyxis sp. UC10
KEGG pathway sphu01200
Organism: Uncultured Sphingopyxis sp. UC10 (Prokaryotes > Bacteria > Alphaproteobacteria > Sphingopyxis)
Genes are placed on KEGG's reference pathway by orthology. The organism may not use every step.
Class: Pathway map

## Citrate cycle (TCA cycle, Krebs cycle) (module M00009, complete in this genome)
(1) Acetyl-CoA + Oxaloacetate <=> Citrate. Citrate + CoA <=> Acetyl-CoA + H2O + Oxaloacetate (R00351, EC 2.3.3.1). Catalysed by citrate synthase: gltA (SPPYR_2160).
(2) Citrate => Isocitrate. Citrate <=> cis-Aconitate + H2O (R01325, EC 4.2.1.3). Catalysed by aconitate hydratase: acnA (SPPYR_1231), acnA (SPPYR_3123). Then: Isocitrate <=> cis-Aconitate + H2O (R01900, EC 4.2.1.3). Catalysed by aconitate hydratase: acnA. Alternatively: Citrate <=> Isocitrate (R01324, EC 4.2.1.3). Catalysed by aconitate hydratase: acnA.
(3) Isocitrate => 2-Oxoglutarate. Isocitrate + NADP+ <=> Oxalosuccinate + NADPH + H+ (R01899, EC 1.1.1.42). Catalysed by isocitrate dehydrogenase: icd (SPPYR_0823). Then: Oxalosuccinate <=> 2-Oxoglutarate + CO2 (R00268, EC 1.1.1.42). Catalysed by isocitrate dehydrogenase: icd. Alternatively: Isocitrate + NADP+ <=> 2-Oxoglutarate + CO2 + NADPH + H+ (R00267, EC 1.1.1.42). Catalysed by isocitrate dehydrogenase: icd.
(4) 2-Oxoglutarate + Enzyme N6-(lipoyl)lysine => [Dihydrolipoyllysine-residue succinyltransferase] S-succinyldihydrolipoyllysine. 2-Oxoglutarate + Thiamin diphosphate <=> 3-Carboxy-1-hydroxypropyl-ThPP + CO2 (R00621, EC 1.2.4.2). Catalysed by 2-oxoglutarate dehydrogenase E1 component: sucA (SPPYR_2754). Then: 3-Carboxy-1-hydroxypropyl-ThPP + Enzyme N6-(lipoyl)lysine <=> [Dihydrolipoyllysine-residue succinyltransferase] S-succinyldihydrolipoyllysine + Thiamin diphosphate (R03316, EC 1.2.4.2). Catalysed by 2-oxoglutarate dehydrogenase E1 component: sucA. Alternatively: 2-Oxoglutarate + Enzyme N6-(lipoyl)lysine <=> [Dihydrolipoyllysine-residue succinyltransferase] S-succinyldihydrolipoyllysine + CO2 (R01700, EC 1.2.4.2). Catalysed by 2-oxoglutarate dehydrogenase E1 component: sucA.
(5) [Dihydrolipoyllysine-residue succinyltransferase] S-succinyldihydrolipoyllysine => Succinyl-CoA + Enzyme N6-(dihydrolipoyl)lysine. Succinyl-CoA + Enzyme N6-(dihydrolipoyl)lysine <=> CoA + [Dihydrolipoyllysine-residue succinyltransferase] S-succinyldihydrolipoyllysine (R02570, EC 2.3.1.61). Catalysed by 2-oxoglutarate dehydrogenase E2 component (dihydrolipoamide succinyltransferase): sucB (SPPYR_2752).
(6) Enzyme N6-(dihydrolipoyl)lysine => Enzyme N6-(lipoyl)lysine. Enzyme N6-(dihydrolipoyl)lysine + NAD+ <=> Enzyme N6-(lipoyl)lysine + NADH + H+ (R07618, EC 1.8.1.4). Catalysed by dihydrolipoyl dehydrogenase: lpd (SPPYR_1907), lpd (SPPYR_2751).
- Alternative to steps 4-5: 2-Oxoglutarate <=> Succinyl-CoA. 2 Reduced ferredoxin + Succinyl-CoA + CO2 + 2 H+ <=> 2 Oxidized ferredoxin + 2-Oxoglutarate + CoA (R01197, EC 1.2.7.11, 1.2.7.3). Catalysed by 2-oxoglutarate/2-oxoacid ferredoxin oxidoreductase subunit alpha: korA (SPPYR_1684); 2-oxoglutarate/2-oxoacid ferredoxin oxidoreductase subunit beta: korB (SPPYR_1687).
(7) Succinyl-CoA <=> Succinate. ATP + Succinate + CoA <=> ADP + Orthophosphate + Succinyl-CoA (R00405, EC 6.2.1.5). Catalysed by succinyl-CoA synthetase alpha subunit: sucD (SPPYR_2757); succinyl-CoA synthetase beta subunit: sucC (SPPYR_0216).
(8) Succinate <=> Fumarate. Quinone + Succinate <=> Hydroquinone + Fumarate (R02164, EC 1.3.5.1). Catalysed by succinate dehydrogenase flavoprotein subunit: sdhA (SPPYR_3348); succinate dehydrogenase iron-sulfur subunit: sdhB (SPPYR_2762); succinate dehydrogenase cytochrome b subunit: SPPYR_3350; succinate dehydrogenase membrane anchor subunit: SPPYR_3349.
(9) Fumarate <=> (S)-Malate. (S)-Malate <=> Fumarate + H2O (R01082, EC 4.2.1.2). Catalysed by fumarate hydratase, class I: SPPYR_0203; fumarate hydratase, class II: fumC (SPPYR_3171).
(10) (S)-Malate <=> Oxaloacetate. (S)-Malate + NAD+ <=> Oxaloacetate + NADH + H+ (R00342, EC 1.1.1.37). Catalysed by malate dehydrogenase: mdh (SPPYR_2758).

## Glycolysis, core module involving three-carbon compounds (module M00002, complete in this genome)
(1) Glycerone phosphate <=> D-Glyceraldehyde 3-phosphate. D-Glyceraldehyde 3-phosphate <=> Glycerone phosphate (R01015, EC 5.3.1.1). Catalysed by triosephosphate isomerase (TIM): tpiA (SPPYR_1831).
(2) D-Glyceraldehyde 3-phosphate <=> 3-Phospho-D-glyceroyl phosphate. D-Glyceraldehyde 3-phosphate + Orthophosphate + NAD+ <=> 3-Phospho-D-glyceroyl phosphate + NADH + H+ (R01061, EC 1.2.1.12). Catalysed by glyceraldehyde 3-phosphate dehydrogenase (phosphorylating): gapA (SPPYR_2036).
(3) 3-Phospho-D-glyceroyl phosphate <=> 3-Phospho-D-glycerate. ATP + 3-Phospho-D-glycerate <=> ADP + 3-Phospho-D-glyceroyl phosphate (R01512, EC 2.7.2.3). Catalysed by phosphoglycerate kinase: pgk (SPPYR_2035).
(4) 3-Phospho-D-glycerate <=> 2-Phospho-D-glycerate. 2-Phospho-D-glycerate <=> 3-Phospho-D-glycerate (R01518, EC 5.4.2.11). Catalysed by 2,3-bisphosphoglycerate-dependent phosphoglycerate mutase: gpmA (SPPYR_3650).
(5) 2-Phospho-D-glycerate <=> Phosphoenolpyruvate. 2-Phospho-D-glycerate <=> Phosphoenolpyruvate + H2O (R00658, EC 4.2.1.11). Catalysed by enolase 1/2/3: eno (SPPYR_2217), eno (SPPYR_2432).
(6) Phosphoenolpyruvate => Pyruvate. ATP + Pyruvate <=> ADP + Phosphoenolpyruvate (R00200, EC 2.7.1.40). Catalysed by pyruvate kinase: pyk (SPPYR_2710).

## Glyoxylate cycle (module M00012, complete in this genome)
(1) Acetyl-CoA + Oxaloacetate <=> Citrate. Reaction R00351 (gltA), as in step 1 of module M00009.
(2) Citrate => cis-Aconitate. Reaction R01325 (acnA), as in step 2 of module M00009.
(3) cis-Aconitate => Isocitrate. Reaction R01900 (acnA), as in step 2 of module M00009.
(4) Isocitrate => Glyoxylate. Isocitrate <=> Succinate + Glyoxylate (R00479, EC 4.1.3.1). Catalysed by isocitrate/methylisocitrate lyase: aceA (SPPYR_2171).
(5) Acetyl-CoA + Glyoxylate => (S)-Malate. (S)-Malate + CoA <=> Acetyl-CoA + H2O + Glyoxylate (R00472, EC 2.3.3.9). Catalysed by malate synthase: glcB (SPPYR_0854). Alternatively: L-Malyl-CoA <=> Acetyl-CoA + Glyoxylate (R00473). No gene is listed for this reaction. Then: L-Malyl-CoA + H2O <=> (S)-Malate + CoA (R10612, EC 3.1.2.30). Catalysed by (3S)-malyl-CoA thioesterase: mcl (SPPYR_0495).
(6) (S)-Malate <=> Oxaloacetate. Reaction R00342 (mdh), as in step 10 of module M00009.

## Pentose phosphate pathway, non-oxidative phase, fructose-6P => ribose-5P (module M00007, complete in this genome)
(1) D-Fructose 6-phosphate + D-Glyceraldehyde 3-phosphate <=> D-Erythrose 4-phosphate + D-Xylulose 5-phosphate (R01067, EC 2.2.1.1). Catalysed by transketolase: tklB (SPPYR_2037).
(2) D-Erythrose 4-phosphate + D-Fructose 6-phosphate <=> Sedoheptulose 7-phosphate + D-Glyceraldehyde 3-phosphate. Sedoheptulose 7-phosphate + D-Glyceraldehyde 3-phosphate <=> D-Erythrose 4-phosphate + D-Fructose 6-phosphate (R08575, EC 2.2.1.2). Catalysed by transaldolase: tal (SPPYR_2859).
(3) Sedoheptulose 7-phosphate + D-Glyceraldehyde 3-phosphate <=> D-Ribose 5-phosphate + D-Xylulose 5-phosphate (R01641, EC 2.2.1.1). Catalysed by transketolase: tklB.
(4) D-Xylulose 5-phosphate <=> D-Ribulose 5-phosphate. D-Ribulose 5-phosphate <=> D-Xylulose 5-phosphate (R01529, EC 5.1.3.1). Catalysed by ribulose-phosphate 3-epimerase: rpe (SPPYR_3187).
(5) D-Ribulose 5-phosphate <=> D-Ribose 5-phosphate. D-Ribose 5-phosphate <=> D-Ribulose 5-phosphate (R01056, EC 5.3.1.6). Catalysed by ribose 5-phosphate isomerase B: rpiB (SPPYR_2239).

## Glycine cleavage system (module M00621, complete in this genome)
(1) Glycine + Lipoylprotein <=> [Protein]-S8-aminomethyldihydrolipoyllysine + CO2 (R03425, EC 1.4.4.2). Catalysed by glycine cleavage system P protein (glycine dehydrogenase) subunit 1: gcvPA (SPPYR_0925); glycine cleavage system P protein (glycine dehydrogenase) subunit 2: gcvPB (SPPYR_0926).
(2) [Protein]-S8-aminomethyldihydrolipoyllysine + Tetrahydrofolate <=> Dihydrolipoylprotein + 5,10-Methylenetetrahydrofolate + Ammonia (R04125, EC 2.1.2.10). Catalysed by glycine cleavage system T protein (aminomethyltransferase): gcvT (SPPYR_0922).
(3) Dihydrolipoylprotein => Lipoylprotein. Dihydrolipoylprotein + NAD+ <=> Lipoylprotein + NADH + H+ (R03815, EC 1.8.1.4). Catalysed by dihydrolipoyl dehydrogenase: lpd.
(4) From the substrate of step 2: Glycine + Tetrahydrofolate => Ammonia + 5,10-Methylenetetrahydrofolate. Glycine + Tetrahydrofolate + NAD+ <=> 5,10-Methylenetetrahydrofolate + Ammonia + CO2 + NADH + H+ (R01221, EC 1.4.1.27). Catalysed by glycine cleavage system P protein (glycine dehydrogenase) subunit 1: gcvPA; glycine cleavage system P protein (glycine dehydrogenase) subunit 2: gcvPB; dihydrolipoyl dehydrogenase: lpd; glycine cleavage system T protein (aminomethyltransferase): gcvT; glycine cleavage system H protein: gcvH (SPPYR_0923).

## Serine biosynthesis, glycerate-3P => serine (module M00020, complete in this genome)
(1) 3-Phospho-D-glycerate => 3-Phosphonooxypyruvate. 3-Phospho-D-glycerate + NAD+ <=> 3-Phosphonooxypyruvate + NADH + H+ (R01513, EC 1.1.1.95). Catalysed by D-3-phosphoglycerate dehydrogenase / 2-oxoglutarate reductase: serA (SPPYR_2631).
(2) 3-Phosphonooxypyruvate => O-Phospho-L-serine. O-Phospho-L-serine + 2-Oxoglutarate <=> 3-Phosphonooxypyruvate + L-Glutamate (R04173, EC 2.6.1.52). Catalysed by phosphoserine aminotransferase: serC (SPPYR_2630).
(3) O-Phospho-L-serine => L-Serine. O-Phospho-L-serine + H2O <=> L-Serine + Orthophosphate (R00582, EC 3.1.3.3). Catalysed by phosphoserine phosphatase: SPPYR_1122.

## Propanoyl-CoA metabolism, propanoyl-CoA => succinyl-CoA (module M00741, complete in this genome)
(1) Propanoyl-CoA => (S)-Methylmalonyl-CoA. ATP + Propanoyl-CoA + HCO3- <=> ADP + Orthophosphate + (S)-Methylmalonyl-CoA (R01859, EC 6.4.1.3). Catalysed by propionyl-CoA carboxylase alpha subunit: SPPYR_1891; propionyl-CoA carboxylase beta subunit: PCCB (SPPYR_1882).
(2) (S)-Methylmalonyl-CoA => (R)-Methylmalonyl-CoA. (R)-Methylmalonyl-CoA <=> (S)-Methylmalonyl-CoA (R02765, EC 5.1.99.1). Catalysed by methylmalonyl-CoA/ethylmalonyl-CoA epimerase: SPPYR_1884.
(3) (R)-Methylmalonyl-CoA <=> Succinyl-CoA (R00833, EC 5.4.99.2). Catalysed by methylmalonyl-CoA mutase: yliK (SPPYR_1885).

## Cysteine biosynthesis, serine => cysteine (module M00021, complete in this genome)
(1) L-Serine => O-Acetyl-L-serine. L-Serine + Acetyl-CoA <=> O-Acetyl-L-serine + CoA (R00586, EC 2.3.1.30). Catalysed by serine O-acetyltransferase: cysE (SPPYR_2211), SPPYR_3007.
(2) O-Acetyl-L-serine + Hydrogen sulfide => L-Cysteine. O-Acetyl-L-serine + Hydrogen sulfide <=> L-Cysteine + Acetate (R00897, EC 2.5.1.47). Catalysed by cysteine synthase: cysB (SPPYR_0898), cysK (SPPYR_1994).

## CAM (Crassulacean acid metabolism), light (module M00169, complete in this genome)
(1) (S)-Malate <=> Pyruvate + CO2. (S)-Malate + NADP+ <=> Pyruvate + CO2 + NADPH + H+ (R00216, EC 1.1.1.40). Catalysed by malate dehydrogenase (oxaloacetate-decarboxylating)(NADP+): tme (SPPYR_3689).
(2) Pyruvate => Phosphoenolpyruvate. ATP + Pyruvate + Orthophosphate <=> AMP + Phosphoenolpyruvate + Diphosphate (R00206, EC 2.7.9.1). Catalysed by pyruvate, orthophosphate dikinase: ppdK (SPPYR_1566).

## Reductive pentose phosphate cycle (Calvin cycle) (module M00165, partly present)
(1) CO2 + D-Ribulose 1,5-bisphosphate => 3-Phospho-D-glycerate. Reaction R00024. No gene is listed for this step.
(2) 3-Phospho-D-glycerate <=> 3-Phospho-D-glyceroyl phosphate. Reaction R01512 (pgk), as in step 3 of module M00002.
(3) 3-Phospho-D-glyceroyl phosphate <=> D-Glyceraldehyde 3-phosphate. Reaction R01061 (gapA), as in step 2 of module M00002.
(4) D-Glyceraldehyde 3-phosphate <=> Glycerone phosphate. Reaction R01015 (tpiA), as in step 1 of module M00002.
(5) D-Glyceraldehyde 3-phosphate + Glycerone phosphate <=> D-Fructose 1,6-bisphosphate. D-Fructose 1,6-bisphosphate <=> Glycerone phosphate + D-Glyceraldehyde 3-phosphate (R01068, EC 4.1.2.13). Catalysed by fructose-bisphosphate aldolase, class I: fda (SPPYR_2034).
(6) D-Fructose 1,6-bisphosphate => D-Fructose 6-phosphate. D-Fructose 1,6-bisphosphate + H2O <=> D-Fructose 6-phosphate + Orthophosphate (R00762, EC 3.1.3.11). Catalysed by fructose-1,6-bisphosphatase II / sedoheptulose-1,7-bisphosphatase: glpX (SPPYR_3787).
(7) D-Fructose 6-phosphate + D-Glyceraldehyde 3-phosphate <=> D-Erythrose 4-phosphate + D-Xylulose 5-phosphate. Reaction R01067 (tklB), as in step 1 of module M00007.
(8) D-Erythrose 4-phosphate + Glycerone phosphate => Sedoheptulose 1,7-bisphosphate. Sedoheptulose 1,7-bisphosphate <=> Glycerone phosphate + D-Erythrose 4-phosphate (R01829, EC 4.1.2.13). Catalysed by fructose-bisphosphate aldolase, class I: fda.
(9) From the product of step 7: D-Erythrose 4-phosphate + D-Fructose 6-phosphate <=> Sedoheptulose 7-phosphate + D-Glyceraldehyde 3-phosphate. Reaction R08575 (tal), as in step 2 of module M00007.
(10) From the product of step 8: Sedoheptulose 1,7-bisphosphate => Sedoheptulose 7-phosphate. Sedoheptulose 1,7-bisphosphate + H2O <=> Sedoheptulose 7-phosphate + Orthophosphate (R01845, EC 3.1.3.11, 3.1.3.37). Catalysed by fructose-1,6-bisphosphatase II / sedoheptulose-1,7-bisphosphatase: glpX.
(11) Sedoheptulose 7-phosphate + D-Glyceraldehyde 3-phosphate <=> D-Ribose 5-phosphate + D-Xylulose 5-phosphate. Reaction R01641 (tklB), as in step 3 of module M00007.
(12) D-Ribose 5-phosphate <=> D-Ribulose 5-phosphate. Reaction R01056 (rpiB), as in step 5 of module M00007.
(13) From the product of step 11: D-Xylulose 5-phosphate <=> D-Ribulose 5-phosphate. Reaction R01529 (rpe), as in step 4 of module M00007.
(14) D-Ribulose 5-phosphate => D-Ribulose 1,5-bisphosphate. Reaction R01523. No gene is listed for this step.

## Pentose phosphate pathway (Pentose phosphate cycle) (module M00004, partly present)
(1) beta-D-Glucose 6-phosphate => D-Glucono-1,5-lactone 6-phosphate. beta-D-Glucose 6-phosphate + NADP+ <=> D-Glucono-1,5-lactone 6-phosphate + NADPH + H+ (R02736, EC 1.1.1.363, 1.1.1.49). Catalysed by glucose-6-phosphate 1-dehydrogenase: zwf (SPPYR_0362). Alternatively: beta-D-Glucose 6-phosphate + NAD+ <=> D-Glucono-1,5-lactone 6-phosphate + NADH + H+ (R10907, EC 1.1.1.363). Catalysed by glucose-6-phosphate 1-dehydrogenase: zwf.
(2) D-Glucono-1,5-lactone 6-phosphate => 6-Phospho-D-gluconate. Reaction R02035. No gene is listed for this step.
(3) 6-Phospho-D-gluconate => D-Ribulose 5-phosphate. 6-Phospho-D-gluconate + NADP+ <=> D-Ribulose 5-phosphate + CO2 + NADPH + H+ (R01528, EC 1.1.1.44). Catalysed by 6-phosphogluconate dehydrogenase: yqeC (SPPYR_1219). Alternatively: 6-Phospho-D-gluconate + NAD+ <=> D-Ribulose 5-phosphate + CO2 + NADH + H+ (R10221, EC 1.1.1.343). Catalysed by 6-phosphogluconate dehydrogenase: yqeC.
(4) D-Ribulose 5-phosphate <=> D-Xylulose 5-phosphate. Reaction R01529 (rpe), as in step 4 of module M00007.
(5) From the product of step 3: D-Ribulose 5-phosphate <=> D-Ribose 5-phosphate. Reaction R01056 (rpiB), as in step 5 of module M00007.
(6) D-Ribose 5-phosphate + D-Xylulose 5-phosphate <=> Sedoheptulose 7-phosphate + D-Glyceraldehyde 3-phosphate. Reaction R01641 (tklB), as in step 3 of module M00007.
(7) Sedoheptulose 7-phosphate + D-Glyceraldehyde 3-phosphate <=> D-Erythrose 4-phosphate + D-Fructose 6-phosphate. Reaction R08575 (tal), as in step 2 of module M00007.
(8) D-Erythrose 4-phosphate + D-Xylulose 5-phosphate <=> D-Fructose 6-phosphate + D-Glyceraldehyde 3-phosphate. Reaction R01067 (tklB), as in step 1 of module M00007.
(9) D-Fructose 6-phosphate <=> alpha-D-Glucose 6-phosphate. alpha-D-Glucose 6-phosphate <=> D-Fructose 6-phosphate (R13199, EC 5.3.1.9). Catalysed by glucose-6-phosphate isomerase: pgi (SPPYR_1879).
(10) alpha-D-Glucose 6-phosphate <=> beta-D-Glucose 6-phosphate (R02739, EC 5.3.1.9). Catalysed by glucose-6-phosphate isomerase: pgi.

## Reductive citrate cycle (Arnon-Buchanan cycle) (module M00173, partly present)
(1) Acetyl-CoA <=> Pyruvate. 2 Reduced ferredoxin + Acetyl-CoA + CO2 + 2 H+ <=> 2 Oxidized ferredoxin + Pyruvate + CoA (R01196, EC 1.2.7.11). Catalysed by 2-oxoglutarate/2-oxoacid ferredoxin oxidoreductase subunit alpha: korA; 2-oxoglutarate/2-oxoacid ferredoxin oxidoreductase subunit beta: korB.
(2) Pyruvate => Phosphoenolpyruvate. Reaction R00206 (ppdK), as in step 2 of module M00169.
(3) Phosphoenolpyruvate => Oxaloacetate. Orthophosphate + Oxaloacetate <=> H2O + Phosphoenolpyruvate + CO2 (R00345, EC 4.1.1.31). Catalysed by phosphoenolpyruvate carboxylase: ppc (SPPYR_3483).
(4) Oxaloacetate <=> (S)-Malate. Reaction R00342 (mdh), as in step 10 of module M00009.
(5) (S)-Malate <=> Fumarate. Reaction R01082 (SPPYR_0203, fumC), as in step 9 of module M00009.
(6) Fumarate <=> Succinate. Reaction R02164 (sdhA, sdhB, SPPYR_3350, SPPYR_3349), as in step 8 of module M00009.
(7) Succinate <=> Succinyl-CoA. Reaction R00405 (sucD, sucC), as in step 7 of module M00009.
(8) Succinyl-CoA <=> 2-Oxoglutarate. Reaction R01197 (korA, korB), as in the alternative to steps 4-5 of module M00009.
(9) 2-Oxoglutarate <=> Isocitrate. Reaction R00267 (icd), as in step 3 of module M00009.
(10) Isocitrate => cis-Aconitate. Reaction R01900 (acnA), as in step 2 of module M00009.
(11) cis-Aconitate => Citrate. Reaction R01325 (acnA), as in step 2 of module M00009.
(12) Citrate => (3S)-Citryl-CoA. Reaction R01322. No gene is listed for this step.
(13) (3S)-Citryl-CoA => Oxaloacetate + Acetyl-CoA. Reaction R00354. No gene is listed for this step.

## Ethylmalonyl pathway (module M00373, partly present)
(1) Acetyl-CoA <=> Acetoacetyl-CoA. 2 Acetyl-CoA <=> CoA + Acetoacetyl-CoA (R00238, EC 2.3.1.16, 2.3.1.9). Catalysed by acetyl-CoA C-acetyltransferase: SPPYR_0971, SPPYR_0972, SPPYR_1224, thlA (SPPYR_1388), SPPYR_1403, SPPYR_1454, fadA (SPPYR_1915), fadA (SPPYR_2800), SPPYR_2861, SPPYR_3177, phaA (SPPYR_3582).
(2) Acetoacetyl-CoA <=> (R)-3-Hydroxybutanoyl-CoA. (R)-3-Hydroxybutanoyl-CoA + NADP+ <=> Acetoacetyl-CoA + NADPH + H+ (R01977, EC 1.1.1.36). Catalysed by acetoacetyl-CoA reductase: phbB (SPPYR_3295).
(3) (R)-3-Hydroxybutanoyl-CoA <=> Crotonoyl-CoA. Reaction R03027. No gene is listed for this step.
(4) Crotonoyl-CoA => (2S)-Ethylmalonyl-CoA. Reaction R09291. No gene is listed for this step.
(5) (2S)-Ethylmalonyl-CoA <=> (2R)-Ethylmalonyl-CoA (R09979, EC 5.1.99.1). Catalysed by methylmalonyl-CoA/ethylmalonyl-CoA epimerase: SPPYR_1884.
(6) (2R)-Ethylmalonyl-CoA => (2S)-Methylsuccinyl-CoA. Reaction R09292. No gene is listed for this step.
(7) (2S)-Methylsuccinyl-CoA => 2-Methylfumaryl-CoA. (2S)-Methylsuccinyl-CoA + Electron-transferring flavoprotein <=> 2-Methylfumaryl-CoA + Reduced electron-transferring flavoprotein (R09293, EC 1.3.8.12). Catalysed by (2S)-methylsuccinyl-CoA dehydrogenase: SPPYR_1404, SPPYR_3581.
(8) 2-Methylfumaryl-CoA <=> L-erythro-3-Methylmalyl-CoA. Reaction R05076. No gene is listed for this step.
(9) L-erythro-3-Methylmalyl-CoA <=> Propanoyl-CoA + Glyoxylate. Reaction R00934. No gene is listed for this step.
(10) Glyoxylate <=> L-Malyl-CoA. Reaction R00473. No gene is listed for this step.
(11) L-Malyl-CoA => (S)-Malate. Reaction R10612 (mcl), as in step 5 of module M00012.
(12) From the product of step 9: Propanoyl-CoA => (S)-Methylmalonyl-CoA. Reaction R01859 (SPPYR_1891, PCCB), as in step 1 of module M00741.
(13) (S)-Methylmalonyl-CoA => (R)-Methylmalonyl-CoA. Reaction R02765 (SPPYR_1884), as in step 2 of module M00741.
(14) (R)-Methylmalonyl-CoA => Succinyl-CoA. Reaction R00833 (yliK), as in step 3 of module M00741.

## Semi-phosphorylative Entner-Doudoroff pathway, gluconate => glycerate-3P (module M00308, partly present)
(1) D-Gluconic acid => 2-Dehydro-3-deoxy-D-gluconate. Reaction R01538. No gene is listed for this step.
(2) 2-Dehydro-3-deoxy-D-gluconate => 2-Dehydro-3-deoxy-6-phospho-D-gluconate. ATP + 2-Dehydro-3-deoxy-D-gluconate <=> ADP + 2-Dehydro-3-deoxy-6-phospho-D-gluconate (R01541, EC 2.7.1.45). Catalysed by 2-dehydro-3-deoxygluconokinase: SPPYR_0950, SPPYR_3519.
(3) 2-Dehydro-3-deoxy-6-phospho-D-gluconate <=> D-Glyceraldehyde 3-phosphate + Pyruvate (R05605, EC 4.1.2.14). Catalysed by 2-dehydro-3-deoxyphosphogluconate aldolase / (4S)-4-hydroxy-2-oxoglutarate aldolase: eda (SPPYR_0364).
(4) D-Glyceraldehyde 3-phosphate <=> 3-Phospho-D-glyceroyl phosphate. Reaction R01061 (gapA), as in step 2 of module M00002.
(5) 3-Phospho-D-glyceroyl phosphate <=> 3-Phospho-D-glycerate. Reaction R01512 (pgk), as in step 3 of module M00002.

## Further reactions
- Acetyl-CoA => Malonyl-CoA. ATP + Acetyl-CoA + HCO3- <=> ADP + Orthophosphate + Malonyl-CoA (R00742, EC 6.4.1.2). Catalysed by acetyl-CoA carboxylase, biotin carboxylase subunit: accC (SPPYR_3311); acetyl-CoA carboxylase carboxyl transferase subunit alpha: accA (SPPYR_2850); acetyl-CoA carboxylase carboxyl transferase subunit beta: accD (SPPYR_1970); acetyl-CoA carboxylase biotin carboxyl carrier protein: accB (SPPYR_3310).
- 2-Methylfumaryl-CoA <=> 3-Methylfumaryl-CoA (R09283, EC 5.4.1.3). Catalysed by 2-methylfumaryl-CoA isomerase: SPPYR_3583.
- 3-Methylfumaryl-CoA => (3S)-Citramalyl-CoA. 3-Methylfumaryl-CoA + H2O <=> (3S)-Citramalyl-CoA (R09282, EC 4.2.1.153). Catalysed by 3-methylfumaryl-CoA hydratase: SPPYR_0404.
- (S)-3-Hydroxybutanoyl-CoA <=> Acetoacetyl-CoA. (S)-3-Hydroxybutanoyl-CoA + NAD+ <=> Acetoacetyl-CoA + NADH + H+ (R01975, EC 1.1.1.35). Catalysed by 3-hydroxyacyl-CoA dehydrogenase: ehhadh (SPPYR_3496).
- alpha-D-Glucose => alpha-D-Glucose 6-phosphate. ATP + alpha-D-Glucose <=> ADP + alpha-D-Glucose 6-phosphate (R01786, EC 2.7.1.2). Catalysed by glucokinase: glk (SPPYR_1768).
- Hydrogen peroxide => Oxygen. 2 Hydrogen peroxide <=> Oxygen + 2 H2O (R00009, EC 1.11.1.6). Catalysed by catalase: katA (SPPYR_0628), katE (SPPYR_1292), SPPYR_3855.
- Glycine => L-Serine. 5,10-Methylenetetrahydrofolate + Glycine + H2O <=> Tetrahydrofolate + L-Serine (R00945, EC 2.1.2.1). Catalysed by glycine hydroxymethyltransferase: glyA (SPPYR_2240).
- Acetate => Acetyl-CoA. ATP + Acetate + CoA <=> AMP + Diphosphate + Acetyl-CoA (R00235, EC 6.2.1.1). Catalysed by acetyl-CoA synthetase: acs (SPPYR_2863).
- 10-Formyltetrahydrofolate => 5,10-Methenyltetrahydrofolate. 5,10-Methenyltetrahydrofolate + H2O <=> 10-Formyltetrahydrofolate + H+ (R01655, EC 3.5.4.9). Catalysed by methylenetetrahydrofolate dehydrogenase (NADP+) / methenyltetrahydrofolate cyclohydrolase: folD (SPPYR_3466).
- 5,10-Methenyltetrahydrofolate => 5,10-Methylenetetrahydrofolate. 5,10-Methylenetetrahydrofolate + NADP+ <=> 5,10-Methenyltetrahydrofolate + NADPH (R01220, EC 1.5.1.5). Catalysed by methylenetetrahydrofolate dehydrogenase (NADP+) / methenyltetrahydrofolate cyclohydrolase: folD.
- 5,10-Methylenetetrahydrofolate => 5-Methyltetrahydrofolate. 5-Methyltetrahydrofolate + NAD+ <=> 5,10-Methylenetetrahydrofolate + NADH + H+ (R07168, EC 1.5.1.54). Catalysed by methylenetetrahydrofolate reductase (NADH): metF (SPPYR_2974).
- 3-Oxopropanoate => Acetyl-CoA. 3-Oxopropanoate + CoA + NAD+ <=> Acetyl-CoA + CO2 + NADH + H+ (R00705, EC 1.2.1.18, 1.2.1.27). Catalysed by malonate-semialdehyde dehydrogenase (acetylating) / methylmalonate-semialdehyde dehydrogenase: mmsA (SPPYR_3506).
- 3-Oxopropanoate => Acetyl-CoA. 3-Oxopropanoate + CoA + NADP+ <=> Acetyl-CoA + CO2 + NADPH + H+ (R00706, EC 1.2.1.18). Catalysed by malonate-semialdehyde dehydrogenase (acetylating) / methylmalonate-semialdehyde dehydrogenase: mmsA.
- 6-Phospho-D-gluconate => 2-Dehydro-3-deoxy-6-phospho-D-gluconate. 6-Phospho-D-gluconate <=> 2-Dehydro-3-deoxy-6-phospho-D-gluconate + H2O (R02036, EC 4.2.1.12). Catalysed by phosphogluconate dehydratase: edd (SPPYR_0363).
- Oxaloacetate => Phosphoenolpyruvate. ATP + Oxaloacetate <=> ADP + Phosphoenolpyruvate + CO2 (R00341, EC 4.1.1.49). Catalysed by phosphoenolpyruvate carboxykinase (ATP): pck (SPPYR_0091).
- D-Ribose 5-phosphate <=> 5-Phospho-alpha-D-ribose 1-diphosphate. ATP + D-Ribose 5-phosphate <=> AMP + 5-Phospho-alpha-D-ribose 1-diphosphate (R01049, EC 2.7.6.1). Catalysed by ribose-phosphate pyrophosphokinase: prsA (SPPYR_3828).
- (Z)-But-2-ene-1,2,3-tricarboxylate <=> (2S,3R)-3-Hydroxybutane-1,2,3-tricarboxylate. (2S,3R)-3-Hydroxybutane-1,2,3-tricarboxylate <=> (Z)-But-2-ene-1,2,3-tricarboxylate + H2O (R04425, EC 4.2.1.99). Catalysed by aconitate hydratase A / 2-methylisocitrate dehydratase: acnA.
- Pyruvate => Acetyl-CoA. Pyruvate + CoA + NAD+ <=> Acetyl-CoA + CO2 + NADH + H+ (R00209, EC 1.2.1.104). Catalysed by pyruvate dehydrogenase E1 component subunit alpha: pdhA (SPPYR_2214); pyruvate dehydrogenase E1 component subunit beta: pdhB (SPPYR_2213); pyruvate dehydrogenase E1 component: SPPYR_1270; dihydrolipoyl dehydrogenase: lpd; pyruvate dehydrogenase E2 component (dihydrolipoyllysine-residue acetyltransferase): pdhC (SPPYR_1905).
- (S)-3-Hydroxybutanoyl-CoA <=> Acetoacetyl-CoA. (S)-3-Hydroxybutanoyl-CoA + NADP+ <=> Acetoacetyl-CoA + NADPH + H+ (R01976, EC 1.1.1.157). Catalysed by 3-hydroxybutyryl-CoA dehydrogenase: hbdA (SPPYR_3475).
- 2-Oxoglutarate => Succinyl-CoA. 2-Oxoglutarate + CoA + NAD+ <=> Succinyl-CoA + CO2 + NADH + H+ (R08549, EC 1.2.1.105). Catalysed by 2-oxoglutarate dehydrogenase E1 component: sucA; dihydrolipoyl dehydrogenase: lpd; 2-oxoglutarate dehydrogenase E2 component (dihydrolipoamide succinyltransferase): sucB.
- alpha-D-Glucose 6-phosphate <=> beta-D-Fructose 6-phosphate (R02740, EC 5.3.1.9). Catalysed by glucose-6-phosphate isomerase: pgi.
- L-Serine => Ammonia + Pyruvate. L-Serine <=> Pyruvate + Ammonia (R00220, EC 4.3.1.17, 4.3.1.19). Catalysed by L-serine dehydratase: tdcG (SPPYR_3044); threonine dehydratase: SPPYR_1235, SPPYR_1864, SPPYR_3061.
- Formaldehyde => Formate. S-Formylglutathione + H2O <=> Formate + Glutathione (R00527, EC 3.1.2.12). Catalysed by S-formylglutathione hydrolase: frmB (SPPYR_3039).
- Formaldehyde => Formate. S-(Hydroxymethyl)glutathione + NAD+ <=> S-Formylglutathione + NADH + H+ (R06983, EC 1.1.1.284). Catalysed by S-(hydroxymethyl)glutathione dehydrogenase / alcohol dehydrogenase: frmA (SPPYR_0679), frmA (SPPYR_3043), ADH1C (SPPYR_3491).
- D-Glucono-1,5-lactone => D-Gluconic acid. D-Glucono-1,5-lactone + H2O <=> D-Gluconic acid (R01519, EC 3.1.1.17). Catalysed by gluconolactonase: SPPYR_1240, SPPYR_2425, SPPYR_3328.

## Modules complete in this genome
- Serine biosynthesis, glycerate-3P => serine (M00020)
- Cysteine biosynthesis, serine => cysteine (M00021)
- Citrate cycle, first carbon oxidation, oxaloacetate => 2-oxoglutarate (M00010)
- Citrate cycle, second carbon oxidation, 2-oxoglutarate => oxaloacetate (M00011)
- Glyoxylate cycle (M00012)
- Glycolysis, core module involving three-carbon compounds (M00002)
- PRPP biosynthesis, ribose-5P => PRPP (M00005)
- Pentose phosphate pathway, non-oxidative phase, fructose-6P => ribose-5P (M00007)
- Citrate cycle (TCA cycle, Krebs cycle) (M00009)
- Propanoyl-CoA metabolism, propanoyl-CoA => succinyl-CoA (M00741)
- Glycine cleavage system (M00621)
- CAM (Crassulacean acid metabolism), dark (M00168)
- Pyruvate oxidation, pyruvate => acetyl-CoA (M00307)
- CAM (Crassulacean acid metabolism), light (M00169)
